One subsystem of XR_LR (itsamit/BovineGut), a genome-scale metabolic model of an organism or community that the file does not name: 9 reactions and 7 genes.
The model file names no subsystems; reactions are grouped by the subsystem or pathway that their identifiers have in BiGG, VMH, KEGG or MetaCyc, so a group may be only a fragment of its pathway.

reaction | equation | compartment | EC | gene rule | PMID
L cysteinylglycine dipeptidase | Cys-Gly + H2O <-> Glycine + L-Cysteine | c0lr | 3.4.11.1, 3.4.11.2, 3.4.11.23 | fig|6666666.1104740.peg.2028 or fig|6666666.1104740.peg.117 | -
gamma-L-Glutamyl-L-cysteine:glycine ligase (ADP-forming) | ATP + Glycine + gamma-Glutamylcysteine -> ADP + Phosphate + H+ + GSH | c0lr | 6.3.2.3 | - | -
Thiosulfate:thiol sulfurtransferase | 2 GSH + H2S2O3 <-> Oxidized glutathione + H+ + Sulfite + H2S | c0lr | 2.8.1.3 | fig|6666666.1104740.peg.319 | -
glutathione:NADP+ oxidoreductase | Oxidized glutathione + NADPH + H+ -> 2 GSH + NADP | c0lr | 1.6.4.2, 1.8.1.7 | unknown gene | -
L-Glutamate:L-cysteine gamma-ligase (ADP-forming) | ATP + L-Glutamate + L-Cysteine -> gamma-Glutamylcysteine + ADP + Phosphate + H+ | c0lr | 6.3.2.2 | - | -
L cysteinylglycine dipeptidase | Cys-Gly + H2O <-> Glycine + L-Cysteine | c0pr | 3.4.11.1, 3.4.11.2, 3.4.11.23 | fig|6666666.670881.peg.772 or fig|6666666.670881.peg.2206 | -
glutathione gamma glutamylaminopeptidase | L-Glutamate + Cys-Gly -> GSH + H2O | c0pr | 2.3.2.2, 3.4.19.13 | unknown gene | -
Glutathione:hydrogen-peroxide oxidoreductase | H2O2 + 2 GSH -> 2 H2O + Oxidized glutathione | c0pr | 1.11.1.9 | fig|6666666.670881.peg.2912 or fig|6666666.670881.peg.1416 or fig|6666666.670881.peg.1416 or fig|6666666.670881.peg.2912 | -
glutathione:NADP+ oxidoreductase | Oxidized glutathione + H+ + NADPH -> NADP + 2 GSH | c0pr | 1.6.4.2, 1.8.1.7 | unknown gene | -

Subsystem: Glutathione metabolism